Phosphonate and phosphinate metabolism in Sinorhizobium meliloti Rm41
Subsystem of Path2Models BMID000000142672, a genome-scale metabolic model of Sinorhizobium meliloti Rm41. It holds 7 reactions and 11 genes.
The model assigns no subsystems; reactions are grouped by the KEGG pathway of their KEGG reaction, so a group may be only a fragment of its pathway. Arrows are two-way because the pipeline did not curate directions.

1. Phosphonoacetate phosphonohydrolase (MNXR6705_i), EC 3.11.1.2
   H2O + hydrogen phosphonatoacetate(2-) <=> H(+) + acetate + phosphate  (intracellular)
   Genes: BN406_00620
   KEGG R00318

2. acetyl-CoA:demethylphosphinothricin N-acetyltransferase (MNXR18463_i), EC 2.3.1.-
   H(+) + CoA + N-acetyl demethylphosphinothricin <=> acetyl-CoA(4-) + demethyl-phosphinothricin  (intracellular)
   Genes: BN406_01295 or BN406_03024
   KEGG R08871

3. (2-Aminoethyl)phosphonate:pyruvate aminotransferase (MNXR8053_i), EC 2.6.1.37
   (2-aminoethyl)phosphonic acid zwitterion + pyruvate <=> L-alanine zwitterion + phosphonoacetaldehyde  (intracellular)
   Genes: BN406_05687
   KEGG R04152

4. RXN0-6732.c (MNXR61426_i), EC 2.7.8.37
   H(+) + methylphosphonate + ATP <=> alpha-D-ribose 1-methylphosphonate 5-triphosphate + adenine  (intracellular)
   Genes: BN406_05242 or BN406_05245 or BN406_05246 or BN406_05247
   KEGG R10185

5. RXN0-6733.c (MNXR61427_i), EC 3.6.1.63
   2 H(+) + diphosphate(3-) + alpha-D-ribose 1-methylphosphonate 5-phosphate <=> alpha-D-ribose 1-methylphosphonate 5-triphosphate + H2O  (intracellular)
   Genes: BN406_05820
   KEGG R10186

6. alpha-D-Ribose 1-methylphosphonate 5-phosphate <=> alpha-D-Ribose-1,2-cyclic-phosphate-5-phosphate + Methane (R10204_i), EC 4.7.1.1
   alpha-D-ribose 1-methylphosphonate 5-phosphate <=> kegg_C20440 + methane  (intracellular)
   Genes: BN406_05244
   KEGG R10204

7. alpha-D-Ribose-1,2-cyclic-phosphate-5-phosphate + H2O <=> D-Ribose 1,5-bisphosphate (R10205_i), EC 3.1.4.55
   kegg_C20440 + H2O <=> alpha-D-ribose 1,5-bisphosphate  (intracellular)
   Genes: BN406_01335
   KEGG R10205

Genes: BN406_00620, BN406_01295, BN406_03024, BN406_05687, BN406_05242, BN406_05245, BN406_05246, BN406_05247, BN406_05820, BN406_05244, BN406_01335